Fructose and mannose metabolism in an organism or community that the file does not name
Subsystem of FNEB6-bin-4 (celawson87/reverseEcology), a genome-scale metabolic model of an organism or community that the file does not name. It holds 10 reactions and 13 genes.
The model file names no subsystems; reactions are grouped by the subsystem or pathway that their identifiers have in BiGG, VMH, KEGG or MetaCyc, so a group may be only a fragment of its pathway.

1. ATP:6-deoxy-L-galactose 1-phosphotransferase (rxn02262_c), EC 2.7.1.52
   ATP + L-Fucose <-> ADP + H+ + L-Fucose 1-phosphate  (cytosol)
   Genes: FNEB6-bin-4_CDS_3414

2. GDP-L-fucose:NADP+ 4-oxidoreductase (3,5-epimerizing) (rxn03962_c), EC 1.1.1.271
   NADP + GDP-L-fucose <-> NADPH + H+ + GDP-4-dehydro-D-rhamnose  (cytosol)
   Genes: FNEB6-bin-4_CDS_4871

3. D-Glucitol:NAD+ 2-oxidoreductase (rxn00634_c), EC 1.1.1.124, 1.1.1.138, 1.1.1.14
   NAD + Sorbitol <-> NADH + H+ + D-Fructose  (cytosol)
   Genes: FNEB6-bin-4_CDS_4053

4. ATP:D-fructose 1-phosphotransferase (rxn00627_c), EC 2.7.1.3
   ATP + D-Fructose <-> ADP + H+ + D-fructose-1-phosphate  (cytosol)
   Genes: FNEB6-bin-4_CDS_3208 or FNEB6-bin-4_CDS_3034

5. ATP:D-fructose-1-phosphate 6-phosphotransferase (rxn01492_c), EC 2.7.1.56
   ATP + D-fructose-1-phosphate <-> ADP + H+ + D-fructose-1,6-bisphosphate  (cytosol)
   Genes: FNEB6-bin-4_CDS_3414 or FNEB6-bin-4_CDS_3261

6. D-Fructose 1-phosphate D-glyceraldehyde-3-phosphate-lyase (rxn01870_c), EC 4.1.2.13
   D-fructose-1-phosphate <-> Glycerone-phosphate + D-Glyceraldehyde  (cytosol)
   Genes: FNEB6-bin-4_CDS_2739 or FNEB6-bin-4_CDS_4737

7. ATP:D-glyceraldehyde 3-phosphotransferase (rxn00780_c), EC 2.7.1.28
   ATP + D-Glyceraldehyde <-> ADP + H+ + Glyceraldehyde3-phosphate  (cytosol)
   Genes: FNEB6-bin-4_CDS_4209

8. D-Mannose 6-phosphate 1,6-phosphomutase (rxn01329_c), EC 5.4.2.8
   D-mannose-6-phosphate <-> D-Mannose1-phosphate  (cytosol)
   Genes: FNEB6-bin-4_CDS_4929 or FNEB6-bin-4_CDS_4858

9. GDP:D-mannose-1-phosphate guanylyltransferase (rxn00640_c), EC 2.7.7.22
   GDP + D-Mannose1-phosphate <-> Phosphate + GDP-mannose  (cytosol)
   Genes: FNEB6-bin-4_CDS_4942 or FNEB6-bin-4_CDS_4942

10. GDP mannose 4 6 hydro lyase GDP 4 dehydro 6 deoxy D mannose forming (rxn00642_c), EC 4.2.1.47
   GDP-mannose -> H2O + GDP-4-dehydro-D-rhamnose  (cytosol)
   Genes: FNEB6-bin-4_CDS_4872